Reactions with no subsystem in Corynebacterium urealyticum (strain ATCC 43042 / DSM 7109) (part 4 of 4)
Subsystem of Path2Models BMID000000141382, a genome-scale metabolic model of Corynebacterium urealyticum (strain ATCC 43042 / DSM 7109). It holds 490 reactions and 291 genes.

368. MNXR61756_i, EC 3.4.14.2, 3.4.14.4, 3.4.15.1, 3.4.15.4, 3.4.15.5
   H2O + oligopeptide <=> a peptide + dipeptide  (intracellular)
   Genes: MetaCyc_GJ8Y_1374_MONOMER

369. MNXR61739_i, EC 3.4.11.1, 3.4.11.14, 3.4.11.16, 3.4.11.9, 3.4.16.5, 3.4.17.1, 3.4.17.18, 3.4.17.19
   H2O + a peptide <=> an L-amino acid + a peptide  (intracellular)
   Genes: MetaCyc_GJ8Y_680_MONOMER or MetaCyc_GJ8Y_1274_MONOMER

370. MNXR61806_i, EC 3.4.24.32, 3.5.1.28
   H2O + peptidoglycan <=> N-acetylmuramate + a peptide  (intracellular)
   Genes: MetaCyc_GJ8Y_2074_MONOMER

371. MNXR61809_i, EC 3.4.24.57
   H2O + a O-sialoglycoprotein <=> a peptide  (intracellular)
   Genes: MetaCyc_GJ8Y_402_MONOMER

372. 2'-Deoxyribonucleoside diphosphate:oxidized-thioredoxin 2'-oxidoreductase, EC 1.17.4.1
   thioredoxin + ribonucleoside diphosphate <=> thioredoxin disulfide + H2O + 2'-deoxyribonucleoside diphosphate  (intracellular)
   Genes: MetaCyc_GJ8Y_134_MONOMER or MetaCyc_GJ8Y_1518_MONOMER or MetaCyc_GJ8Y_1520_MONOMER
   KEGG R04294

373. MNXR22346_i, EC 3.1.2.-
   H2O + 3-[(3aS,4S,5R,7aS)-5-hydroxy-7a-methyl-1-oxo-octahydro-1H-inden-4-yl]-3-oxopropanoyl-CoA <=> H(+) + 3-[(3aS,4S,5R,7aS)-5-hydroxy-7a-methyl-1-oxo-octahydro-1H-indene-4-carboxylate + acetyl-CoA(4-)  (intracellular)

374. MNXR63875_i, EC 6.4.1.2
   a biotinylated [BCCP dimer] + malonyl-CoA <=> a carboxylated-biotinylated [BCCP dimer] + acetyl-CoA(4-)  (intracellular)

375. 2-Acetolactate pyruvate-lyase (carboxylating), EC 2.2.1.6
   pyruvate + 2-Hydroxyethyl-ThPP <=> H(+) + 2-acetyllactate + Thiamine diphosphate  (intracellular)
   Genes: cur_0753 or cur_0754
   KEGG R03050, R04672

376. MNXR57101_i, EC 2.7.6.2
   H(+) + AMP + Thiamine diphosphate <=> ATP + thiamine(1+)  (intracellular)

377. MNXR5047_i, EC 3.1.3.2
   H2O + thiamine(1+) monophosphate(2-) <=> thiamine(1+) + phosphate  (intracellular)
   Genes: MetaCyc_GJ8Y_1326_MONOMER

378. MNXR22557_i
   pyruvate + hydroxylamine <=> H2O + pyruvate oxime  (intracellular)

379. ATP:nucleoside-diphosphate phosphotransferase, EC 2.7.4.6
   H(+) + ATP + ribonucleoside diphosphate <=> ribonucleoside triphosphate + ADP  (intracellular)
   Genes: MetaCyc_GJ8Y_1404_MONOMER
   KEGG R00331

380. MNXR22800_i
   2 a biotinylated [BCCP monomer] <=> a biotinylated [BCCP dimer]  (intracellular)

381. MNXR37935_i, EC 6.3.2.17
   a 5,10-methylene-tetrahydrofolate + ATP + L-glutamate <=> a 5,10-methylene-tetrahydrofolate + ADP + phosphate  (intracellular)
   Genes: MetaCyc_GJ8Y_1407_MONOMER

382. MNXR37110_i, EC 6.3.2.17
   ATP + an N10-formyl-tetrahydrofolate + L-glutamate <=> ADP + an N10-formyl-tetrahydrofolate + phosphate  (intracellular)
   Genes: MetaCyc_GJ8Y_1407_MONOMER

383. MNXR22734_i, EC 6.3.4.3
   ADP + an N10-formyl-tetrahydrofolate + phosphate <=> a tetrahydrofolate-glutamate + ATP + formate  (intracellular)
   Genes: MetaCyc_GJ8Y_1110_MONOMER

384. glycinamide ribonucleotide transformylase, EC 2.1.2.-
   H(+) + N(2)-formyl-N(1)-(5-phospho-D-ribosyl)glycinamide(2-) + ADP + phosphate <=> ATP + formate + N(1)-(5-phospho-D-ribosyl)glycinamide(1-)  (intracellular)
   Genes: MetaCyc_GJ8Y_544_MONOMER or MetaCyc_GJ8Y_1809_MONOMER
   KEGG R06974

385. GTP 7,8-8,9-dihydrolase, EC 3.5.4.16
   H2O + GTP <=> H(+) + formate + 7,8-dihydroneopterin 3'-triphosphate(4-)  (intracellular)
   Genes: MetaCyc_GJ8Y_1749_MONOMER
   KEGG R00424

386. Formyl-L-methionyl peptide amidohydrolase, EC 3.5.1.88
   H2O + formyl-L-methionyl peptide <=> H(+) + formate + methionyl peptide  (intracellular)
   Genes: MetaCyc_GJ8Y_1000_MONOMER or MetaCyc_GJ8Y_1770_MONOMER
   KEGG R05635

387. MNXR37108_i, EC 6.3.2.17
   a tetrahydrofolate-glutamate + ATP + L-glutamate <=> a tetrahydrofolate-glutamate + ADP + phosphate  (intracellular)
   Genes: MetaCyc_GJ8Y_1407_MONOMER

388. MNXR22733_i, EC 3.5.4.9
   5,10-methenyl-tetrahydropteroyl-[γ-Glu](n) + H2O <=> an N10-formyl-tetrahydrofolate  (intracellular)
   Genes: MetaCyc_GJ8Y_430_MONOMER

389. MNXR22505_i, EC 4.3.2.1
   L-canavanine + fumarate(2-) <=> canavaninosuccinate  (intracellular)
   Genes: MetaCyc_GJ8Y_1138_MONOMER

390. MNXR21031_i
   (5-hydroxyindol-3-yl)acetaldehyde + L-cysteine zwitterion <=> 5-hydroxyindole thiazolidine carboxylate + H2O  (intracellular)

391. citrate hydroxymutase, EC 4.2.1.3
   isocitrate(3-) <=> citrate  (intracellular)
   Genes: cur_1021
   KEGG R01324

392. 3-isopropylmalate dehydratase, EC 4.2.1.33
   (2S)-2-isopropylmalate(2-) <=> (2R,3S)-3-isopropylmalate(2-)  (intracellular)
   Genes: cur_0774 or cur_0775 or MetaCyc_GJ8Y_790_MONOMER
   KEGG R10170

393. MNXR63002_i
   2-Hydroxy-2,4-pentadienoate <=> (3Z)-2-oxopent-3-enoate  (intracellular)

394. MNXR62124_i
   (S)-4,5-dihydroxypentane-2,3-dione <=> (2R,4S)-2-methyl-2,4-dihydroxydihydrofuran-3-one  (intracellular)

395. MNXR62125_i
   H2O + (2R,4S)-2-methyl-2,4-dihydroxydihydrofuran-3-one <=> (2R,4S)-2-methyltetrahydrofuran-2,3,3,4-tetrol  (intracellular)

396. MNXR62606_i, EC 3.1.1.29
   H2O + Asn-tRNA(Asn) <=> 2 H(+) + L-asparagine zwitterion + tRNA(Asn)  (intracellular)

397. MNXR62226_i, EC 4.1.2.25
   glycolaldehyde + 2-amino-6-(hydroxymethyl)-7,8-dihydropteridin-4-ol <=> 7,8-dihydromonapterin  (intracellular)
   Genes: MetaCyc_GJ8Y_1747_MONOMER

398. MNXR55552_i, EC 2.7.6.5
   H(+) + guanosine 3',5'-bis(diphosphate) + AMP <=> ATP + GDP(2-)  (intracellular)
   Genes: MetaCyc_GJ8Y_966_MONOMER

399. MNXR63988_i, EC 1.17.4.-
   H2O + dGDP + an oxidized NrdH glutaredoxin-like protein <=> GDP(2-) + a reduced NrdH glutaredoxin-like protein  (intracellular)

400. MNXR63987_i, EC 1.17.4.-
   H2O + dADP + an oxidized NrdH glutaredoxin-like protein <=> ADP + a reduced NrdH glutaredoxin-like protein  (intracellular)

401. MNXR62119_i, EC 1.17.4.-
   CDP + an oxidized NrdH glutaredoxin-like protein <=> H2O + dCDP + a reduced NrdH glutaredoxin-like protein  (intracellular)

402. MNXR63986_i, EC 1.17.4.-
   UDP + a reduced NrdH glutaredoxin-like protein <=> H2O + dUDP + an oxidized NrdH glutaredoxin-like protein  (intracellular)

403. MNXR61575_i, EC 2.4.1.36
   H(+) + alpha-D-glucose 6-phosphate(2-) + GDP-D-glucose <=> H(+) + GDP(2-) + alpha,alpha-trehalose 6-phosphate(2-)  (intracellular)

404. MNXR22870_i, EC 2.4.1.-
   H(+) + alpha,alpha-trehalose 6-phosphate(2-) + ADP <=> alpha-D-glucose 6-phosphate(2-) + ADP-D-glucose  (intracellular)

405. MNXR24434_i, EC 3.1.3.12
   trehalose-trans-methoxy-mono-mycolate + phosphate <=> 6-O-trans-methoxy-mycolyl-trehalose-6-phosphate + H2O  (intracellular)
   Genes: MetaCyc_GJ8Y_1709_MONOMER

406. MNXR24433_i, EC 3.1.3.12
   trehalose-cis-methoxy-mono-mycolate + phosphate <=> 6-O-cis-methoxy-mycolyl-trehalose-6-phosphate + H2O  (intracellular)
   Genes: MetaCyc_GJ8Y_1709_MONOMER

407. MNXR63102_i, EC 3.2.1.21
   H2O + (R)-4-hydroxymandelonitrile beta-D-glucoside <=> beta-D-glucose + hydrogen cyanide + 4-hydroxybenzaldehyde  (intracellular)
   Genes: MetaCyc_GJ8Y_8_MONOMER

408. MNXR19791_i, EC 3.2.1.74
   beta-D-glucose + a 1,4-β-D-glucan <=> a 1,4-β-D-glucan  (intracellular)
   Genes: MetaCyc_GJ8Y_8_MONOMER

409. MNXR19557_i, EC 2.7.1.63
   beta-D-glucose + long chain polyphosphate <=> beta-D-glucose 6-phosphate(2-) + long chain polyphosphate  (intracellular)
   Genes: MetaCyc_GJ8Y_918_MONOMER

410. MNXR20651_i, EC 2.7.4.1
   ATP + long chain polyphosphate <=> long chain polyphosphate + ADP  (intracellular)
   Genes: MetaCyc_GJ8Y_584_MONOMER or MetaCyc_GJ8Y_1760_MONOMER

411. MNXR20341_i, EC 3.6.1.11
   H2O + long chain polyphosphate <=> long chain polyphosphate + phosphate  (intracellular)
   Genes: MetaCyc_GJ8Y_223_MONOMER or MetaCyc_GJ8Y_604_MONOMER

412. MNXR23025_i, EC 3.2.1.21
   H2O + cis-beta-D-glucosyl-2-hydroxycinnamate <=> beta-D-glucose + cis-2-coumarate  (intracellular)
   Genes: MetaCyc_GJ8Y_8_MONOMER

413. MNXR63103_i, EC 3.2.1.21
   H2O + linustatin <=> beta-D-glucose + linamarin  (intracellular)
   Genes: MetaCyc_GJ8Y_8_MONOMER

414. cellobiose glucohydrolase, EC 3.2.1.108, 3.2.1.21, 3.2.1.74
   2 beta-D-glucose <=> beta-cellobiose + H2O  (intracellular)
   Genes: MetaCyc_GJ8Y_8_MONOMER
   KEGG R06092

415. MNXR63104_i, EC 3.2.1.21
   H2O + neolinustatin <=> beta-D-glucose + lotaustralin  (intracellular)
   Genes: MetaCyc_GJ8Y_8_MONOMER

416. MNXR49061_i, EC 3.2.1.21
   beta-D-glucose + a non glucosylated glucose acceptor <=> beta-D-glucoside + H2O  (intracellular)
   Genes: MetaCyc_GJ8Y_8_MONOMER

417. MNXR63871_i
   ADP + single-stranded DNA + phosphate <=> a supercoiled duplex DNA + ATP  (intracellular)
   Genes: MetaCyc_GJ8Y_87_MONOMER or MetaCyc_GJ8Y_513_MONOMER or MetaCyc_GJ8Y_514_MONOMER or MetaCyc_GJ8Y_516_MONOMER or MetaCyc_GJ8Y_540_MONOMER or MetaCyc_GJ8Y_799_MONOMER or MetaCyc_GJ8Y_905_MONOMER or MetaCyc_GJ8Y_1071_MONOMER or MetaCyc_GJ8Y_1156_MONOMER or MetaCyc_GJ8Y_1513_MONOMER or MetaCyc_GJ8Y_1558_MONOMER or MetaCyc_GJ8Y_1610_MONOMER or MetaCyc_GJ8Y_1614_MONOMER or MetaCyc_GJ8Y_1901_MONOMER or MetaCyc_GJ8Y_2039_MONOMER

418. MNXR24436_i, EC 3.1.3.12
   trehalose-trans-keto-mono-mycolate + phosphate <=> 6-O-trans-keto-mycolyl-trehalose-6-phosphate + H2O  (intracellular)
   Genes: MetaCyc_GJ8Y_1709_MONOMER

419. MNXR19906_i, EC 3.4.21.88
   cleaved repressor LexA <=> repressor LexA  (intracellular)
   Genes: MetaCyc_GJ8Y_900_MONOMER

420. MNXR24435_i, EC 3.1.3.12
   trehalose-cis-keto-mono-mycolate + phosphate <=> 6-O-cis-keto-mycolyl-trehalose-6-phosphate + H2O  (intracellular)
   Genes: MetaCyc_GJ8Y_1709_MONOMER

421. MNXR24324_i, EC 3.1.13.1
   AMP + RNase II substrate with no poly-A tail <=> RNase II poly-A substrate mRNA  (intracellular)
   Genes: MetaCyc_GJ8Y_1352_MONOMER

422. MNXR63873_i, EC 2.7.7.-
   single-stranded DNA <=> a short RNA Segment  (intracellular)
   Genes: MetaCyc_GJ8Y_1350_MONOMER

423. phosphate-monoester phosphohydrolase, EC 3.1.3.1, 3.1.3.2
   a primary alcohol + phosphate <=> phosphate monoester (0) + H2O  (intracellular)
   Genes: MetaCyc_GJ8Y_1326_MONOMER
   KEGG R00626

424. MNXR49336_i, EC 5.2.1.8
   peptidylproline (ω = 180) <=> peptidylproline (ω = 0)  (intracellular)
   Genes: MetaCyc_GJ8Y_52_MONOMER or MetaCyc_GJ8Y_968_MONOMER or MetaCyc_GJ8Y_1596_MONOMER

425. MNXR20475_i, EC 2.7.1.95
   H(+) + a kanamycin-3-phosphate + ADP <=> kanamycins + ATP  (intracellular)
   Genes: MetaCyc_GJ8Y_1576_MONOMER

426. MNXR63856_i
   sn-glycerol 1-phosphate(2-) + a diacylglycerol prolipoprotein <=> a prolipoprotein + sn-glycerol 3-phosphate(2-)  (intracellular)
   Genes: MetaCyc_GJ8Y_1191_MONOMER

427. MNXR24194_i, EC 5.99.1.-
   a DNA segment <=> a DNA segment in reverse orientation  (intracellular)
   Genes: MetaCyc_GJ8Y_832_MONOMER or MetaCyc_GJ8Y_890_MONOMER or MetaCyc_GJ8Y_1061_MONOMER or MetaCyc_GJ8Y_1117_MONOMER

428. MNXR9190_i, EC 5.4.99.25
   a tRNA pseudouridine55 <=> a tRNA uridine55  (intracellular)
   Genes: MetaCyc_GJ8Y_117_MONOMER or MetaCyc_GJ8Y_1113_MONOMER

429. MNXR20666_i, EC 3.1.3.48
   H2O + a protein-L-tyrosine phosphate <=> a [protein]-L-tyrosine + phosphate  (intracellular)
   Genes: MetaCyc_GJ8Y_1329_MONOMER

430. RXN-14006
   S-methyl-5-thio-D-ribulose 1-phosphate(2-) <=> 1-methylthio-xylulose 5-phosphate: C6H11O7PS  (intracellular)

431. MNXR63919_i
   3-trans,5-cis-tetradecadienoyl-CoA <=> 2-trans,5-cis-tetradecadienoyl-CoA  (intracellular)

432. MNXR24269_i
   H2O + 2-trans,5-cis-tetradecadienoyl-CoA <=> 3-hydroxy-5-cis-tetradecenoyl-CoA  (intracellular)
   Genes: MetaCyc_GJ8Y_184_MONOMER

433. (2S)-2-Methylacyl-CoA 2-epimerase, EC 5.1.99.4
   (2R)-2-methylacyl-CoA <=> (2S)-2-methylacyl-CoA  (intracellular)
   Genes: MetaCyc_GJ8Y_1304_MONOMER
   KEGG R04729

434. MNXR24228_i, EC 3.5.1.28
   GlcNAc-1,6-anhMurNAc-L-Ala-γ-D-Glu-DAP-D-Ala + H2O <=> N-acetyl-β-D-glucosamine(anhydrous)-N-acetylmuramate + L-alanyl-gamma-D-glutamyl-meso-diaminopimelate-D-alanine  (intracellular)
   Genes: MetaCyc_GJ8Y_2074_MONOMER

435. MNXR20373_i, EC 2.7.1.6
   H(+) + alpha-D-galactose 1-phosphate(2-) + ADP <=> ATP + alpha-D-galactose  (intracellular)

436. MNXR8754_i, EC 5.1.3.3, 5.1.3.-
   beta-D-galactose <=> alpha-D-galactose  (intracellular)

437. MNXR19655_i, EC 3.1.22.4
   DNA combined with exogenous DNA to form a recombinational junction <=> resolution of recombinational junction formation of two intact strands  (intracellular)
   Genes: MetaCyc_GJ8Y_957_MONOMER

438. MNXR63918_i, EC 3.1.2.-
   H2O + 3-trans,5-cis-tetradecadienoyl-CoA <=> H(+) + CoA + 3-trans,5-cis-tetradecadienoate  (intracellular)
   Genes: MetaCyc_GJ8Y_955_MONOMER

439. MNXR37313_i
   beta-D-glucose 1-phosphate(2-) <=> alpha-D-glucose 1-phosphate(2-)  (intracellular)

440. MNXR37688_i, EC 6.2.1.26
   ADP + phosphate + 4-(2'-carboxyphenyl)-4-oxobutyryl-CoA <=> CoA + 2-succinatobenzoate + ATP  (intracellular)
   Genes: MetaCyc_GJ8Y_259_MONOMER

441. MNXR20028_i, EC 4.2.99.18
   a 3'-terminal unsaturated sugar + a 5'-phosphopolynucleotide <=> a DNA containing abasic site  (intracellular)
   Genes: MetaCyc_GJ8Y_1916_MONOMER

442. MNXR24138_i, EC 4.2.99.18
   a DNA containing a apyrimidinic site <=> a damaged DNA pyrimidine  (intracellular)
   Genes: MetaCyc_GJ8Y_1916_MONOMER

443. MNXR24216_i, EC 3.2.2.20
   3-methyladenine + a DNA containing a purinic site <=> a DNA with alkylated adenine + H2O  (intracellular)
   Genes: MetaCyc_GJ8Y_99_MONOMER

444. MNXR21669_i, EC 4.2.1.-
   H2O + 5-chloro-4-hydroxy-2-oxopentanoate <=> 5-chloro-5-deoxy-D-ribonate  (intracellular)
   Genes: MetaCyc_GJ8Y_763_MONOMER

445. MNXR21666_i
   H(+) + 5-chloro-5-deoxy-D-ribonate <=> 5-chloro-5-deoxy-D-ribono-γ-lactone + H2O  (intracellular)

446. alpha,alpha'-trehalose-6-mycolate:alpha,alpha'-trehalose-6-mycolate 6'-mycolyltransferase, EC 2.3.1.122
   alpha,alpha-trehalose + alpha,alpha'-trehalose 6,6'-bismycolate <=> 2 alpha,alpha'-trehalose 6-mycolate  (intracellular)
   Genes: MetaCyc_GJ8Y_161_MONOMER or MetaCyc_GJ8Y_162_MONOMER or MetaCyc_GJ8Y_1891_MONOMER
   KEGG R07248

447. MNXR24432_i, EC 3.1.3.12
   alpha,alpha'-trehalose 6-mycolate + phosphate <=> 6-O-mycolyl-trehalose-6-phosphate + H2O  (intracellular)
   Genes: MetaCyc_GJ8Y_1709_MONOMER

448. MNXR24028_i, EC 1.20.4.1
   H2O + arsenite(1-) + an oxidized glutaredoxin <=> a reduced glutaredoxin + arsenate(2-)  (intracellular)
   Genes: MetaCyc_GJ8Y_34_MONOMER

449. MNXR61838_i, EC 5.99.1.3
   ATP + double-stranded DNA <=> a negatively supercoiled DNA + ADP + phosphate  (intracellular)
   Genes: MetaCyc_GJ8Y_5_MONOMER or MetaCyc_GJ8Y_10_MONOMER

450. MNXR20040_i, EC 5.99.1.2
   a negatively supercoiled DNA <=> a relaxed DNA  (intracellular)
   Genes: MetaCyc_GJ8Y_1899_MONOMER

451. fluoroacetaldehyde:L-threonine aldehydetransferase, EC 2.2.1.8
   4-fluoro-L-threonine zwitterion + acetaldehyde <=> L-threonine zwitterion + fluoroacetaldehyde  (intracellular)
   KEGG R07247

452. MNXR63326_i
   H2O + 1D-myo-inositol (2) monophosphate <=> myo-inositol + phosphate  (intracellular)

453. MNXR37344_i, EC 3.1.3.25
   H2O + myo-inositol monophosphate <=> myo-inositol + phosphate  (intracellular)
   Genes: MetaCyc_GJ8Y_919_MONOMER or MetaCyc_GJ8Y_1199_MONOMER

454. MNXR58022_i, EC 3.1.3.25
   H2O + 1D-myo-inositol 6-phosphate(2-) <=> myo-inositol + phosphate  (intracellular)

455. MNXR62244_i, EC 3.1.3.25
   myo-inositol + phosphate <=> 1D-myo-inositol (5)-monophosphate + H2O  (intracellular)

456. MNXR24357_i
   2 H2O + (2,3-dihydroxybenzoylserine)3 <=> 3 N-(2,3-dihydroxybenzoyl)-L-serinate  (intracellular)
   Genes: MetaCyc_GJ8Y_340_MONOMER

457. MNXR1900_i
   3 H2O + enterobactin <=> 3 H(+) + 3 N-(2,3-dihydroxybenzoyl)-L-serinate  (intracellular)
   Genes: MetaCyc_GJ8Y_340_MONOMER

458. MNXR62348_i, EC 3.4.16.4
   a peptidoglycan dimer (meso-diaminopimelate containing) + 2 H2O <=> a peptidoglycan with D,D cross-links (meso-diaminopimelate containing) + 2 D-alanine zwitterion + Undecaprenyl diphosphate  (intracellular)
   Genes: MetaCyc_GJ8Y_1240_MONOMER

459. MNXR62356_i, EC 3.4.16.-
   H(+) + a peptidoglycan tetramer with L,D cross-links (L-lys-D-Asn-L-Lys) + 4 D-alanine zwitterion + Undecaprenyl diphosphate <=> 2 a peptidoglycan dimer (tetrapeptide) + 3 H2O  (intracellular)

460. MNXR35070_i, EC 3.4.17.14
   D-alanine zwitterion + UDP-N-acetylmuramoyl-L-alanyl-γ-D-glutamyl-L-lysyl-D-alanine <=> UDP-N-acetylmuramoyl-L-alanyl-gamma-D-glutamyl-L-lysyl-D-alanyl-D-alanine(3-) + H2O  (intracellular)

461. MNXR26369_i, EC 6.3.2.10
   H(+) + UDP-N-acetylmuramoyl-L-alanyl-gamma-D-glutamyl-L-lysyl-D-alanyl-D-alanine(3-) + ADP + phosphate <=> ATP + D-alanyl-D-alanine + UDP-N-acetylmuramoyl-L-alanyl-D-gamma-glutamyl-L-lysine(3-)  (intracellular)
   Genes: MetaCyc_GJ8Y_1238_MONOMER

462. MNXR36198_i, EC 2.7.8.13
   UDP-N-acetylmuramoyl-L-alanyl-gamma-D-glutamyl-L-lysyl-D-alanyl-D-alanine(3-) + ditrans,octacis-undecaprenyl phosphate <=> undecaprenyldiphosphonato-N-acetylmuramoyl-L-alanyl-D-gamma-glutamyl-L-lysyl-D-alanyl-D-alanine + UMP(2-)  (intracellular)
   Genes: MetaCyc_GJ8Y_1237_MONOMER

463. MNXR62269_i, EC 2.7.8.-
   UDP-N-acetylmuramoyl-L-alanyl-D-glutamyl-6-carboxy-L-lysyl-D-alanyl-D-alanine + trans,octacis-decaprenyl phosphate <=> N-acetylmuramoyl-pentapeptide-diphospho-decaprenol + UMP(2-)  (intracellular)
   Genes: MetaCyc_GJ8Y_1237_MONOMER

464. MNXR62270_i, EC 2.4.1.227
   H(+) + N-acetylglucosamine--N-acetylmuramyl-(pentapeptide) pyrophosphoryl-decaprenol + UDP <=> N-acetylmuramoyl-pentapeptide-diphospho-decaprenol + UDP-N-acetyl-alpha-D-glucosamine(2-)  (intracellular)
   Genes: MetaCyc_GJ8Y_1234_MONOMER

465. MNXR62354_i, EC 2.4.1.227
   H(+) + N-acetylmuramoyl-L-alanyl-D-glutamyl-L-lysyl-D-alanine-diphosphoundecaprenyl-N-acetylglucosamine + UDP <=> N-acetylmuramoyl-L-alanyl-γ-D-glutamyl-L-lysyl- D-alanyl-diphosphoundecaprenol + UDP-N-acetyl-alpha-D-glucosamine(2-)  (intracellular)
   Genes: MetaCyc_GJ8Y_1234_MONOMER

466. MNXR37391_i, EC 2.7.8.13
   ditrans,octacis-undecaprenyl phosphate + UDP-N-acetylmuramoyl-L-alanyl-γ-D-glutamyl-L-lysyl-D-alanine <=> N-acetylmuramoyl-L-alanyl-γ-D-glutamyl-L-lysyl- D-alanyl-diphosphoundecaprenol + UMP(2-)  (intracellular)
   Genes: MetaCyc_GJ8Y_1237_MONOMER

467. MNXR21182_i
   4 H2O + 2 a peptidoglycan dimer (mycobacteria) <=> H(+) + a peptidoglycan with D,D cross-links (mycobacteria) + 4 D-alanine zwitterion + ω, mono-trans,octa-cis-decaprenyl diphosphate  (intracellular)
   Genes: MetaCyc_GJ8Y_1922_MONOMER

468. MNXR21372_i, EC 2.4.1.-
   H(+) + ω, mono-trans,octa-cis-decaprenyl diphosphate + a peptidoglycan dimer (mycobacteria) <=> 2 N-acetylglucosamine--N-acetylmuramyl-(pentapeptide) pyrophosphoryl-decaprenol  (intracellular)
   Genes: MetaCyc_GJ8Y_1922_MONOMER

469. MNXR21181_i
   4 H2O + 2 a peptidoglycan dimer (mycobacteria) <=> H(+) + a peptidoglycan with L,D cross-links (mycobacteria) + 4 D-alanine zwitterion + ω, mono-trans,octa-cis-decaprenyl diphosphate  (intracellular)
   Genes: MetaCyc_GJ8Y_1436_MONOMER

470. MNXR61525_i, EC 2.4.1.129
   undecaprenyldiphosphonato-N-acetyl-(N-acetylglucosaminyl)muramoyl-L-alanyl-gamma-D-glutamyl-L-lysyl-D-alanyl-D-alanine + peptidoglycan <=> peptidoglycan + Undecaprenyl diphosphate  (intracellular)
   Genes: MetaCyc_GJ8Y_2045_MONOMER

471. MNXR61699_i, EC 3.2.1.17
   H2O + peptidoglycan <=> N-acetyl-D-glucosamine + a peptidoglycan with cleaved N-acetyl-glucosamine  (intracellular)
   Genes: MetaCyc_GJ8Y_106_MONOMER

472. MNXR63920_i, EC 2.4.1.129
   H(+) + a peptidoglycan dimer (meso-diaminopimelate containing) + Undecaprenyl diphosphate <=> 2 N-acetylmuramoyl-L-alanyl-D-glutamyl-meso-2,6-diaminopimelyl-D-alanyl-D-alanine-diphosphoundecaprenyl-N-acetylglucosamine  (intracellular)
   Genes: MetaCyc_GJ8Y_1240_MONOMER

473. MNXR56429_i, EC 3.1.3.3
   H(+) + serine zwitterion + phosphate <=> H(+) + O-phosphonatooxyserine(2-) + H2O  (intracellular)
   Genes: MetaCyc_GJ8Y_228_MONOMER

474. MNXR20567_i, EC 2.7.1.59
   H(+) + N-acetyl-D-glucosamine 6-phosphate + ADP <=> N-acetyl-beta-D-glucosamine + ATP  (intracellular)
   Genes: MetaCyc_GJ8Y_1257_MONOMER

475. MNXR14470_i, EC 3.2.1.-, 3.2.1.20, 3.2.1.3
   H2O + nigerose <=> 2 alpha-D-glucose  (intracellular)
   Genes: MetaCyc_GJ8Y_194_MONOMER

476. MNXR49662_i, EC 3.2.1.4
   cellodextrin <=> cellulose + H2O  (intracellular)
   Genes: MetaCyc_GJ8Y_194_MONOMER

477. MNXR61487_i, EC 2.1.1.63
   a DNA containing 6-O-methylguanine + peptidyl-cysteine <=> DNA (without 6-O-methylguanine) + a protein-S-methyl-L-cysteine  (intracellular)
   Genes: MetaCyc_GJ8Y_1183_MONOMER

478. ATP:protein phosphotransferase, EC 2.7.1.13, 2.7.11.1, 2.7.11.10, 2.7.11.11, 2.7.11.12, 2.7.11.13, 2.7.11.17, 2.7.11.21, 2.7.11.22, 2.7.11.24, 2.7.11.25, 2.7.11.30, 2.7.11.8, 2.7.11.9, 2.7.12.1, 2.7.12.2
   ATP + protein polypeptide chain <=> a phosphoprotein + ADP  (intracellular)
   Genes: MetaCyc_GJ8Y_56_MONOMER or MetaCyc_GJ8Y_57_MONOMER or MetaCyc_GJ8Y_1252_MONOMER or MetaCyc_GJ8Y_1780_MONOMER
   KEGG R00162

479. MNXR62778_i
   H(+) + H2O + N-methylmyosmine <=> H(+) + pseudooxynicotine  (intracellular)

480. MNXR2316_i, EC 6.3.3.2
   (6R)-5,10-methenyltetrahydrofolate + ADP + phosphate <=> (6S)-5-formyltetrahydrofolate(2-) + ATP  (intracellular)

481. MNXR22022_i, EC 3.1.1.1
   H2O + benzyl-6-hydroxy-2-cyclohexene-on-oyl <=> H(+) + benzyl alcohol + 6-hydroxy-2-cyclohexen-one-carboxylate  (intracellular)
   Genes: MetaCyc_GJ8Y_1766_MONOMER

482. MNXR22021_i, EC 3.1.1.1
   H2O + salicyl-6-hydroxy-2-cyclohexene-on-oyl <=> H(+) + salicyl alcohol + 6-hydroxy-2-cyclohexen-one-carboxylate  (intracellular)
   Genes: MetaCyc_GJ8Y_1766_MONOMER

483. MNXR62773_i
   4 H(+) + Blue pigment <=> 2 6,3-dihydroxy-2-pyridinone  (intracellular)

484. MNXR62775_i
   H2O + 6,3-dihydroxy-2-pyridinone <=> 2-oxoglutaramate  (intracellular)

485. MNXR62774_i
   H(+) + 6,3-dihydroxy-2-pyridinone <=> 6,3-dihydroxy-2-pyridinone  (intracellular)

486. MNXR20792_i
   (S)-4,5-dihydroxypentane-2,3-dione <=> (2S,4S)-2-methyl-2,4-dihydroxydihydrofuran-3-one  (intracellular)

487. MNXR20794_i
   H2O + (2S,4S)-2-methyl-2,4-dihydroxydihydrofuran-3-one <=> (2S,4S)-2-methyl-2,3,3,4-tetrahydroxytetrahydrofuran  (intracellular)

488. BIOMASS_REACTION
   glycine + L-tyrosine zwitterion + L-aspartate(1-) + L-lysinium(1+) + L-threonine zwitterion + L-isoleucine zwitterion + L-leucine zwitterion + L-valine zwitterion + L-argininium(1+) + L-asparagine zwitterion + glutamate(1-) + L-glutamine zwitterion + L-proline + L-histidine zwitterion + L-alanine zwitterion + L-serine + L-cysteine zwitterion + L-methionine zwitterion + L-phenylalanine + L-tryptophan zwitterion + AMP + GMP(3-) + CMP + UMP(2-) + dAMP + dGMP(2-) + dCMP(2-) + dTMP + glycogen + ATP => ADP + phosphate + biomass  (biomass)

489. MNXR19827_i, EC 3.4.11.-, 3.4.11.2, 3.4.21.-
   polypeptide <=> 2 polypeptide  (intracellular)
   Genes: MetaCyc_GJ8Y_558_MONOMER or MetaCyc_GJ8Y_1913_MONOMER

490. MNXR15570_i, EC 5.3.3.-
   2-oxohept-3-enedioate <=> 2-oxohept-3-enedioate  (intracellular)
   Genes: MetaCyc_GJ8Y_780_MONOMER or MetaCyc_GJ8Y_1721_MONOMER